One subsystem of Model Exported from COBRA Toolbox (WalhoutLab/eFPA), a genome-scale metabolic model of an organism or community that the file does not name: 19 reactions and 30 genes.

1. RC04311, EC 2.5.1.26
   1-Acyl-glycerone 3-phosphate + hydroxy alkyl chain <-> H+ + R total + Alkyl-glycerone 3-phosphate  (cytoplasm)
   Genes: ads-1

2. RC04360, EC 1.1.1.101
   H+ + NADPH + Alkyl-glycerone 3-phosphate <-> NADP+ + 1-Alkyl-sn-glycerol 3-phosphate  (cytoplasm)
   Genes: TBD

3. RC04361, EC 2.3.1.-
   R total 6 Coenzyme A + 1-Alkyl-sn-glycerol 3-phosphate -> CoA + 2-Acyl-1-alkyl-sn-glycero-3-phosphate  (cytoplasm)
   Genes: unknown gene

4. RC04162, EC 3.1.3.4
   H2O + 2-Acyl-1-alkyl-sn-glycero-3-phosphate -> Phosphate + 1-alkyl 2-acylglycerol  (cytoplasm)
   Genes: F13E6.5 or F53C3.13 or T28D9.3

5. RC06364, EC 2.7.8.1
   1-alkyl 2-acylglycerol + CDPethanolamine <-> H+ + CMP + 1-alkyl 2-acylglycerol 3-phosphoethanolamine  (cytoplasm)
   Genes: cept-1

6. RC04571, EC 1.14.99.19
   H+ + O2 + NADPH + 1-alkyl 2-acylglycerol 3-phosphoethanolamine <-> 2 H2O + NADP+ + 1-alkenyl 2-acylglycerol 3-phosphoethanolamine plasmalogen  (cytoplasm)
   Genes: unknown gene

7. RC07384, EC 2.7.8.1
   H+ + CMP + 1-alkenyl 2-acylglycerol 3-phosphoethanolamine plasmalogen <-> CDPethanolamine + 1-Alkenyl-2-acylglycerol  (cytoplasm)
   Genes: cept-1 or F54D7.2

8. DMN0061
   1-Alkenyl-2-acylglycerol ->  (cytoplasm)
   Genes: NA

9. RC07379, EC 3.1.1.4
   H2O + 1-alkenyl 2-acylglycerol 3-phosphoethanolamine plasmalogen -> H+ + 1-Alkenylglycerophosphoethanolamine + R total 6  (cytoplasm)
   Genes: ipla-1 or ipla-2 or ipla-3 or ipla-4 or ipla-5 or ipla-6 or ipla-7 or C07E3.9 or Y69A2AL.2

10. RC07380, EC 3.1.4.-
   H2O + 1-Alkenylglycerophosphoethanolamine <-> H+ + 1-(1-Alkenyl)-sn-glycerol + Ethanolamine phosphate  (cytoplasm)
   Genes: T03G6.3 or C27A7.1 or C27A7.3 or F13H10.5

11. DMN0062
   1-(1-Alkenyl)-sn-glycerol ->  (cytoplasm)
   Genes: NA

12. RC07385, EC 3.1.4.4
   H2O + 1-alkenyl 2-acylglycerol 3-phosphoethanolamine plasmalogen <-> H+ + Ethanolamine + 2-Acyl-1-(1-alkenyl)-sn-glycero-3-phosphate  (cytoplasm)
   Genes: pld-1 or F09G2.8 or T05C3.6 or Y51A2D.13

13. DMN0060
   2-Acyl-1-(1-alkenyl)-sn-glycero-3-phosphate ->  (cytoplasm)
   Genes: NA

14. RC07389, EC 2.7.8.2
   1-alkyl 2-acylglycerol + CDPcholine <-> H+ + CMP + 1-alkyl 2-acylglycerol 3-phosphocholine  (cytoplasm)
   Genes: cept-2

15. RC07387, EC 3.1.1.4
   H2O + 1-alkyl 2-acylglycerol 3-phosphocholine -> H+ + 1-Alkyl-2-lyso-sn-glycero-3-phosphocholine + R total 6  (cytoplasm)
   Genes: ipla-1 or ipla-2 or ipla-3 or ipla-4 or ipla-5 or ipla-6 or ipla-7 or C07E3.9 or Y69A2AL.2

16. RC03455, EC 2.3.1.105
   Acetyl-CoA + 1-Alkyl-sn-glycerol 3-phosphate -> CoA + 2-Acetyl-1-alkyl-sn-glycero-3-phosphate  (cytoplasm)
   Genes: unknown gene

17. RC03454, EC 3.1.3.59
   H2O + 2-Acetyl-1-alkyl-sn-glycero-3-phosphate -> Phosphate + 2-Acetyl-1-alkyl-sn-glycerol  (cytoplasm)
   Genes: unknown gene

18. RC04321, EC 2.7.8.2
   CDPcholine + 2-Acetyl-1-alkyl-sn-glycerol <-> H+ + CMP + Platelet-activating factor  (cytoplasm)
   Genes: cept-2

19. RC04452, EC 3.1.1.47
   H2O + Platelet-activating factor -> H+ + Acetate + 1-Alkyl-2-lyso-sn-glycero-3-phosphocholine  (cytoplasm)
   Genes: paf-1 or paf-2 or C27A7.5 or lis-1

Subsystem: Ether lipid metabolism